Sulfur metabolism - Chlamydia muridarum Nigg3
KEGG pathway cmx00920
Organism: Chlamydia muridarum Nigg3 (Prokaryotes > Bacteria > Chlamydiota > Chlamydia)
Derived from the reference map by orthology, which does not show that the pathway is active here.
Class: Metabolism > Energy metabolism

Reactions
- Sulfite <=> Hydrogen sulfide. Hydrogen sulfide + 3 NADP+ + 3 H2O <=> Sulfite + 3 NADPH + 3 H+ (R00858, EC 1.8.1.2). Catalysed by sulfite reductase (NADPH) flavoprotein alpha-component: DNC_03635.
- 3'-Phosphoadenylyl sulfate => Adenylyl sulfate. 3'-Phosphoadenylyl sulfate + H2O <=> Adenylyl sulfate + Orthophosphate (R00508, EC 3.1.3.7). Catalysed by 3'(2'), 5'-bisphosphate nucleotidase: DNC_00815.
